Microcystis_aeruginosa_TAIHU98_net_KBase_model (jackmeersman/ComputationalBiologyResearch): Pyrimidine metabolism
Organism: Microcystis aeruginosa TAIHU98
40 reactions and 43 genes.
The model file names no subsystems; reactions are grouped by the subsystem or pathway that their identifiers have in BiGG, VMH, KEGG or MetaCyc, so a group may be only a fragment of its pathway.

reaction | equation | compartment | EC | gene rule | PMID
ATP:CMP phosphotransferase | ATP + CMP + H+ <-> ADP + CDP | cytosol_0 | 2.7.4.14, 2.7.4.25 | kb|g.24499.CDS.3485 | -
2'-Deoxycytidine diphosphate:oxidized-thioredoxin 2'-oxidoreductase | CDP + trdrd -> H2O + dCDP + trdox | cytosol_0 | 1.17.4.1 | ((kb|g.24499.CDS.2089)) or ((kb|g.24499.CDS.2671 or kb|g.24499.CDS.2121)) | -
ATP dCDP phosphotransferase | ATP + dCDP <-> ADP + dCTP | cytosol_0 | 2.7.4.6 | kb|g.24499.CDS.4479 | -
dCTP aminohydrolase | H2O + H+ + dCTP -> NH3 + dUTP | cytosol_0 | 3.5.4.13 | kb|g.24499.CDS.3911 | -
ATP dUDP phosphotransferase | ATP + dUDP <-> ADP + dUTP | cytosol_0 | 2.7.4.6 | kb|g.24499.CDS.4479 | -
dUTP nucleotidohydrolase | H2O + dUTP -> PPi + 2 H+ + dUMP | cytosol_0 | 3.6.1.19, 3.6.1.23 | kb|g.24499.CDS.4258 | -
dCTP aminohydrolase (dUMP-forming) | 2 H2O + dCTP <-> PPi + NH3 + H+ + dUMP | cytosol_0 | 3.5.4.30 | kb|g.24499.CDS.796 | -
ATP dUMP phosphotransferase | ATP + H+ + dUMP <-> ADP + dUDP | cytosol_0 | 2.7.4.4, 2.7.4.9 | ((kb|g.24499.CDS.1673)) or ((kb|g.24499.CDS.3918)) | -
2 Deoxyuridine 5 monophosphate phosphohydrolase | H2O + dUMP -> Phosphate + Deoxyuridine | cytosol_0 | 3.1.3.5 | ((kb|g.24499.CDS.149 or kb|g.24499.CDS.629 or kb|g.24499.CDS.327)) or ((kb|g.24499.CDS.4403)) | -
5,10-Methylenetetrahydrofolate:dUMP C-methyltransferase | 5-10-Methylenetetrahydrofolate + dUMP -> dTMP + Dihydrofolate | cytosol_0 | 2.1.1.45 | kb|g.24499.CDS.5041 | -
Thymidylate 5'-phosphohydrolase | H2O + dTMP -> Phosphate + Thymidine | cytosol_0 | 3.1.3.35, 3.1.3.5 | kb|g.24499.CDS.629 or kb|g.24499.CDS.327 or kb|g.24499.CDS.149 | -
ATP:dTMP phosphotransferase | ATP + H+ + dTMP <-> ADP + dTDP | cytosol_0 | 2.7.4.12, 2.7.4.13, 2.7.4.9 | kb|g.24499.CDS.1084 or kb|g.24499.CDS.1181 or kb|g.24499.CDS.4966 | -
ATP dTDP phosphotransferase | ATP + dTDP <-> ADP + TTP | cytosol_0 | 2.7.4.6 | kb|g.24499.CDS.4479 | -
ATP dCMP phosphotransferase | ATP + H+ + dCMP <-> ADP + dCDP | cytosol_0 | 2.7.4.14, 2.7.4.25 | kb|g.24499.CDS.3485 | -
NADPH oxidized thioredoxin oxidoreductase | NADPH + H+ + trdox <-> NADP + trdrd | cytosol_0 | 1.6.4.5, 1.8.1.9 | kb|g.24499.CDS.4888 | -
2 Deoxyuridine 5 diphosphate oxidized thioredoxin 2 oxidoreductase | UDP + trdrd -> H2O + dUDP + trdox | cytosol_0 | 1.17.4.1 | ((kb|g.24499.CDS.2089)) or ((kb|g.24499.CDS.2121 or kb|g.24499.CDS.2671)) | -
ATP CDP phosphotransferase | ATP + CDP <-> ADP + CTP | cytosol_0 | 2.7.4.6 | kb|g.24499.CDS.4479 | -
UTP:ammonia ligase(ADP-forming) | ATP + NH3 + UTP <-> ADP + Phosphate + CTP + 2 H+ | cytosol_0 | 6.3.4.2 | ((kb|g.24499.CDS.1927)) or ((kb|g.24499.CDS.3000)) | -
CTP aminohydrolase | H2O + CTP + H+ -> NH3 + UTP | cytosol_0 | 3.5.4.13 | kb|g.24499.CDS.3911 | -
UTP L glutamine amido ligase ADP forming | H2O + ATP + L-Glutamine + UTP -> ADP + Phosphate + L-Glutamate + CTP + 2 H+ | cytosol_0 | 6.3.4.2 | ((kb|g.24499.CDS.1927)) or ((kb|g.24499.CDS.3000)) | -
ATP UDP phosphotransferase | ATP + UDP <-> ADP + UTP | cytosol_0 | 2.7.4.6 | kb|g.24499.CDS.4479 | -
2'-Deoxycytidine 5'-monophosphate phosphohydrolase | H2O + dCMP -> Phosphate + Deoxycytidine | cytosol_0 | 3.1.3.-, 3.1.3.5 | kb|g.24499.CDS.149 or kb|g.24499.CDS.629 or kb|g.24499.CDS.327 | -
Deoxycytidine aminohydrolase | H2O + H+ + Deoxycytidine -> NH3 + Deoxyuridine | cytosol_0 | 3.5.4.14, 3.5.4.5 | ((kb|g.24499.CDS.796)) or ((kb|g.24499.CDS.2173)) | -
Cytosine aminohydrolase | H2O + H+ + Cytosine -> NH3 + Uracil | cytosol_0 | 3.5.4.1 | kb|g.24499.CDS.3840 | -
uracil hydro lyase adding D ribose 5 phosphatepseudouridine 5 phosphate forming | Uracil + ribose-5-phosphate -> H2O + Pseudouridine 5'-phosphate | cytosol_0 | 3.2.-.-, 4.2.1.70 | ((kb|g.24499.CDS.2835) and (kb|g.24499.CDS.484)) or ((kb|g.24499.CDS.4687) and (kb|g.24499.CDS.3896) and (kb|g.24499.CDS.5048) and (kb|g.24499.CDS.4654 or kb|g.24499.CDS.766)) | -
UMP diphosphate phospho alpha D ribosyltransferase | Uracil + PRPP -> PPi + H+ + UMP | cytosol_0 | 2.4.2.9 | kb|g.24499.CDS.4205 | -
Uridine 5'-monophosphate phosphohydrolase | H2O + UMP -> Phosphate + Uridine | cytosol_0 | 3.1.3.5 | kb|g.24499.CDS.149 or kb|g.24499.CDS.629 or kb|g.24499.CDS.327 | -
Uridine phosphate alpha D ribosyltransferase | Phosphate + Uridine <-> Uracil + Ribose 1-phosphate | cytosol_0 | 2.4.2.2, 2.4.2.3 | kb|g.24499.CDS.3470 | -
ATP UMP phosphotransferase | ATP + H+ + UMP <-> ADP + UDP | cytosol_0 | 2.7.4.14, 2.7.4.22, 2.7.4.4 | ((kb|g.24499.CDS.1673)) or ((kb|g.24499.CDS.1362)) or ((kb|g.24499.CDS.3918)) | -
Orotidine 5 phosphate diphosphate phospho alpha D ribosyl transferase | PRPP + Orotate -> PPi + H+ + Orotidylic acid | cytosol_0 | 2.4.2.10 | ((kb|g.24499.CDS.791 or kb|g.24499.CDS.395)) or ((kb|g.24499.CDS.4851)) | -
orotidine 5 phosphate carboxy lyase UMP forming | H+ + Orotidylic acid -> CO2 + UMP | cytosol_0 | 4.1.1.23 | kb|g.24499.CDS.509 or kb|g.24499.CDS.395 | -
(S)-Dihydroorotate amidohydrolase | H2O + S-Dihydroorotate <-> H+ + N-Carbamoyl-L-aspartate | cytosol_0 | 3.5.2.3 | kb|g.24499.CDS.1602 or kb|g.24499.CDS.2284 | -
Cytidine-5'-monophosphate phosphohydrolase | H2O + CMP -> Phosphate + Cytidine | cytosol_0 | 3.1.3.5, 3.1.3.91 | kb|g.24499.CDS.629 or kb|g.24499.CDS.327 or kb|g.24499.CDS.149 | -
ITP:cytidine 5'-phosphotransferase | ITP + Cytidine <-> CMP + H+ + IDP | cytosol_0 | 2.7.1.48 | kb|g.24499.CDS.3485 | -
Cytidine aminohydrolase | H2O + H+ + Cytidine -> NH3 + Uridine | cytosol_0 | 3.5.4.5 | ((kb|g.24499.CDS.796)) or ((kb|g.24499.CDS.2173)) | -
5-Methylcytosine aminohydrolase | H2O + H+ + 5-Methylcytosine -> NH3 + Thymine | cytosol_0 | 3.5.4.1 | kb|g.24499.CDS.3840 | -
hydrogen carbonate L glutamine amido ligase ADP forming carbamate phosphorylating | H2O + 2 ATP + L-Glutamine + H2CO3 -> 2 ADP + Phosphate + L-Glutamate + 2 H+ + Carbamoylphosphate | cytosol_0 | 6.3.5.5 | (kb|g.24499.CDS.737) and (kb|g.24499.CDS.133) | -
Carbamoyl-phosphate:L-aspartate carbamoyltransferase | L-Aspartate + Carbamoylphosphate -> Phosphate + H+ + N-Carbamoyl-L-aspartate | cytosol_0 | 2.1.3.2 | kb|g.24499.CDS.4640 | -
5,6-Dihydrouracil amidohydrolase | H2O + Hydrouracil -> H+ + 3-Ureidopropanoate | cytosol_0 | 3.5.2.2 | kb|g.24499.CDS.1799 | -
5,6-Dihydrothymine amidohydrolase | H2O + Dihydrothymine -> H+ + 3-Ureidoisobutyrate | cytosol_0 | 3.5.2.2 | kb|g.24499.CDS.1799 | -